Cationic antimicrobial peptide (CAMP) resistance - Sphingomonas sp. LM7
KEGG pathway splm01503
Organism: Sphingomonas sp. LM7 (Prokaryotes > Bacteria > Alphaproteobacteria > Sphingomonas)
The steps and any description are KEGG's general ones. This genome's genes are matched to them by orthology.
Class: Human Diseases > Drug resistance: antimicrobial

Interactions and regulation (reference wiring, genes placed by orthology):
  Key: -> activation, -| inhibition, => induced expression, =| repressed expression, --- binding, -+- dissociation, ..> indirect effect, -/- lost interaction, ... state change.
  BXU08_03595 [prtC]/BXU08_15635 [prtC] -| LL-37
  BXU08_03615 [acrA]/BXU08_12695 [acrA]/BXU08_18125 [acrA] --- BXU08_03620 [acrB]/BXU08_12700 [acrB]/BXU08_18120 [acrB]
  the complex of BXU08_03615 [acrA]/BXU08_12695 [acrA]/BXU08_18125 [acrA] + BXU08_03620 [acrB]/BXU08_12700 [acrB]/BXU08_18120 [acrB] --- BXU08_05330 [tolC]

Genes:
  BXU08_03595: hypothetical protein [K01406; EC 3.4.24.40]
  BXU08_15635: hypothetical protein [K01406; EC 3.4.24.40]
  BXU08_16515: N-acetylmuramoyl-L-alanine amidase [K01448; EC 3.5.1.28]
  BXU08_12085: protease [K04771; EC 3.4.21.107]
  BXU08_01375: peptidylprolyl isomerase [K03767; EC 5.2.1.8]
  BXU08_06100: peptidylprolyl isomerase [K03767; EC 5.2.1.8]
  BXU08_03615: efflux transporter periplasmic adaptor subunit [K03585]
  BXU08_12695: efflux transporter periplasmic adaptor subunit [K03585]
  BXU08_18125: efflux transporter periplasmic adaptor subunit [K03585]
  BXU08_03620: multidrug efflux RND transporter permease [K18138]
  BXU08_12700: ABC transporter permease [K18138]
  BXU08_18120: multidrug efflux RND transporter permease [K18138]
  BXU08_05330: hypothetical protein [K12340]
